Generated by homology with MetaCyc database (JunGeng/Microbiota-D3), a genome-scale metabolic model of Veillonella sp. oral taxon 158 str. F0412: subsystems with one or two reactions (part 4 of 4)

hydrogen to fumarate electron transfer
1. hydrogen:menaquinone oxidoreductase (RXN0-5256), EC 1.12.99.6
   H2 + Menaquinones <=> MQH2  (system)
   Genes: WP_009351203.1

hydrogen to trimethylamine N-oxide electron transfer
1. hydrogen:menaquinone oxidoreductase (RXN0-5256), EC 1.12.99.6
   H2 + Menaquinones <=> MQH2  (system)
   Genes: WP_009351203.1

nitrate reduction III (dissimilatory)
1. nitrate reductase;menaquinol:nitrate oxidoreductase (RXN0-3501), EC 1.7.5.1
   MQH2 + nitrate => Menaquinones + nitrite + H2O  (system)
   Genes: WP_009351955.1

nitrate reduction IX (dissimilatory)
1. nitrate reductase;menaquinol:nitrate oxidoreductase (RXN0-3501), EC 1.7.5.1
   MQH2 + nitrate => Menaquinones + nitrite + H2O  (system)
   Genes: WP_009351955.1

nitrate reduction VIII (dissimilatory)
1. nitrate reductase;menaquinol:nitrate oxidoreductase (RXN0-3501), EC 1.7.5.1
   MQH2 + nitrate => Menaquinones + nitrite + H2O  (system)
   Genes: WP_009351955.1

nitrate reduction I (denitrification)
1. nitrate:nitrite antiporter (TRANS-RXN0-239)
   =>
   Genes: WP_009351940.1

coenzyme B/coenzyme M regeneration IV (H2-dependent)
1. H2:heterodisulfide oxidoreductase (RXN-18521), EC 1.8.98.5
   CoB-CoM heterodisulfide + 2 H2 + 2 Oxidized-ferredoxins => coenzyme B + coenzyme M + 2 H+ + 2 Reduced-ferredoxins  (system)
   Genes: WP_009352218.1

jasmonoyl-L-isoleucine inactivation
1. 12-hydroxyjasmonoyl-L-isoleucine hydrolase (RXN-18481), EC 3.5.1.127
   (+)-7-epi-12-hydroxyjasmonoyl-L-isoleucine + H2O => cis-tuberonic acid + L-isoleucine  (system)
   Genes: WP_009351222.1 or WP_009351277.1

NADH to cytochrome bd oxidase electron transfer II
1. cytochrome bd-II terminal oxidase;cytochrome bd-I ubiquinol oxidase (RXN0-5266)
   oxygen + 2 UQH2 => 2 UQ + 2 H2O  (system)
   Genes: WP_009352644.1 or WP_009352654.1

succinate to cytochrome bd oxidase electron transfer
1. cytochrome bd-II terminal oxidase;cytochrome bd-I ubiquinol oxidase (RXN0-5266)
   oxygen + 2 UQH2 => 2 UQ + 2 H2O  (system)
   Genes: WP_009352644.1 or WP_009352654.1

heme degradation V
1. anaerobilin synthase (RXN-18337), EC 2.1.1.342
   ferroheme b + 2 Reduced-flavodoxins + 2 S-Adenosyl-L-methionine => S-adenosyl-L-homocysteine + 5'-deoxyadenosine + anaerobilin + Fe2+ + L-methionine + 2 Oxidized-flavodoxins  (system)
   Genes: WP_009351012.1 or WP_043005882.1

S-methyl-5'-thioadenosine degradation III
1. 5-methylthioadenosine deaminase;S-methyl-5'-thioadenosine deaminase (RXN-10035), EC 3.5.4.31
   S-methyl-5'-thioadenosine + H+ + H2O => S-methyl-5'-thioinosine + ammonium  (system)
   Genes: WP_009352548.1

type IV lipoteichoic acid biosynthesis (S. pneumoniae)
1. Glc-AATGal-PP-undecaprenol phosphoribityltransferase (RXN-18043)
   CDP-ribitol + Glc-AATGal-PP-undecaprenol => CMP + (Rib-ol)-P-Glc-AATGal-PP-undecaprenol + H+  (system)
   Genes: WP_009372136.1
2. Rbo-P-Glc-AATGal-PP-undecaprenol N-acetyl-D-galactosamine transferase (RXN-18044)
   UDP-N-acetyl-alpha-D-galactosamine + (Rib-ol)-P-Glc-AATGal-PP-undecaprenol => GalNAc-(Rib-ol)-P-Glc-AATGal-PP-undecaprenol + H+ + UDP  (system)
   Genes: WP_009351607.1

5,6-dimethylbenzimidazole biosynthesis I (aerobic)
1. riboflavin kinase (RIBOFLAVINKIN-RXN), EC 2.7.1.26
   ATP + riboflavin => ADP + FMN + H+  (system)
   Genes: WP_009351798.1

roseoflavin biosynthesis
1. riboflavin kinase (RIBOFLAVINKIN-RXN), EC 2.7.1.26
   ATP + riboflavin => ADP + FMN + H+  (system)
   Genes: WP_009351798.1

oleandomycin activation/inactivation
1. glucosyl-oleandomycin-exporting ATPase (TRANS-RXN-220), EC 7.6.2.2
   ATP + H2O => ADP + H+ + phosphate  (system)
   Genes: WP_009350929.1 or WP_009351175.1 or WP_009352645.1

nucleoside and nucleotide degradation (archaea)
1. uridine phosphorylase (URPHOS-RXN), EC 2.4.2.2, 2.4.2.3
   phosphate + uridine <=> alpha-D-ribose-1-phosphate + uracil  (system)
   Genes: WP_009351844.1

heme b biosynthesis I (aerobic)
1. uroporphyrinogen-III decarboxylase;uroporphyrinogen decarboxylase;uroporphyrinogen III decarboxylase (UROGENDECARBOX-RXN), EC 4.1.1.37
   4 H+ + uroporphyrinogen-III => 4 CO2 + coproporphyrinogen III  (system)
   Genes: WP_009352198.1
2. protoporphyrin ferrochelatase;deferrochelatase (PROTOHEMEFERROCHELAT-RXN), EC 4.99.1.1
   ferroheme b + 2 H+ <=> Fe2+ + protoporphyrin IX  (system)
   Genes: WP_009351086.1

heme b biosynthesis II (anaerobic)
1. uroporphyrinogen-III decarboxylase;uroporphyrinogen decarboxylase;uroporphyrinogen III decarboxylase (UROGENDECARBOX-RXN), EC 4.1.1.37
   4 H+ + uroporphyrinogen-III => 4 CO2 + coproporphyrinogen III  (system)
   Genes: WP_009352198.1
2. protoporphyrin ferrochelatase;deferrochelatase (PROTOHEMEFERROCHELAT-RXN), EC 4.99.1.1
   ferroheme b + 2 H+ <=> Fe2+ + protoporphyrin IX  (system)
   Genes: WP_009351086.1

superpathway of heme b biosynthesis from uroporphyrinogen-III
1. uroporphyrinogen-III decarboxylase;uroporphyrinogen decarboxylase;uroporphyrinogen III decarboxylase (UROGENDECARBOX-RXN), EC 4.1.1.37
   4 H+ + uroporphyrinogen-III => 4 CO2 + coproporphyrinogen III  (system)
   Genes: WP_009352198.1
2. protoporphyrin ferrochelatase;deferrochelatase (PROTOHEMEFERROCHELAT-RXN), EC 4.99.1.1
   ferroheme b + 2 H+ <=> Fe2+ + protoporphyrin IX  (system)
   Genes: WP_009351086.1

(R)-cysteate degradation
1. (2R)-3-sulfolactate dehydrogenase;(R)-sulfolactate dehydrogenase (R230-RXN), EC 1.1.1.337
   (2R)-3-sulfolactate + NAD+ <=> 3-sulfopyruvate + NADH + H+  (system)
   Genes: WP_009352449.1
   Evidence: PMID 10850983, 11451450, 15758220

coenzyme M biosynthesis I
1. (2R)-3-sulfolactate dehydrogenase;(R)-sulfolactate dehydrogenase (R230-RXN), EC 1.1.1.337
   (2R)-3-sulfolactate + NAD+ <=> 3-sulfopyruvate + NADH + H+  (system)
   Genes: WP_009352449.1
   Evidence: PMID 10850983, 11451450, 15758220

allantoin degradation to glyoxylate II
1. ureidoglycolate amidohydrolase (UREIDOGLYCOLATE-HYDROLASE-RXN), EC 3.5.1.116
   (S)-ureidoglycolate + 2 H+ + H2O => 2 ammonium + CO2 + glyoxylate  (system)
   Genes: WP_009352130.1

pyrimidine nucleobases salvage I
1. uracil phosphoribosyltransferase (URACIL-PRIBOSYLTRANS-RXN), EC 2.4.2.9
   5-phospho-alpha-D-ribose 1-diphosphate + uracil => diphosphate + UMP  (system)
   Genes: WP_009351648.1

UDP-alpha-D-glucuronate biosynthesis (from UDP-glucose)
1. UDP-glucose 6-dehydrogenase;UDP-glucose dehydrogenase (UGD-RXN), EC 1.1.1.22
   UDP-alpha-D-glucose + 2 NAD+ + H2O => 2 NADH + 3 H+ + UDP-alpha-D-glucuronate  (system)
   Genes: WP_009372049.1

teichuronic acid biosynthesis (B. subtilis 168)
1. UDP-glucose 6-dehydrogenase;UDP-glucose dehydrogenase (UGD-RXN), EC 1.1.1.22
   UDP-alpha-D-glucose + 2 NAD+ + H2O => 2 NADH + 3 H+ + UDP-alpha-D-glucuronate  (system)
   Genes: WP_009372049.1
2. UDP-N-acetylglucosamine C4-epimerase;UDP-N-acetylgalactosamine 4-epimerase;UDP-N-acetylglucosamine 4-epimerase;UDP-N-acetylglucosamine 4'-epimerase;UDP-N-acetyl-glucosamine 4-epimerase (UDP-N-ACETYLGLUCOSAMINE-4-EPIMERASE-RXN), EC 5.1.3.7
   UDP-N-acetyl-alpha-D-glucosamine <=> UDP-N-acetyl-alpha-D-galactosamine  (system)
   Genes: WP_009372108.1

D-galactose degradation I (Leloir pathway)
1. UDP-glucose 4-epimerase;UDP-galactose 4-epimerase;UDP-D-glucose/UDP-D-galactose 4-epimerase;UDP-glucose-4-epimerase (UDPGLUCEPIM-RXN), EC 5.1.3.2
   UDP-alpha-D-glucose <=> UDP-alpha-D-galactose  (system)
   Genes: WP_009372108.1
2. phosphoglucomutase;alpha-phosphoglucomutase (PHOSPHOGLUCMUT-RXN), EC 5.4.2.2
   alpha-D-glucopyranose 1-phosphate <=> D-glucose-6-phosphate  (system)
   Genes: WP_009352517.1

D-galactose degradation V (Leloir pathway)
1. UDP-glucose 4-epimerase;UDP-galactose 4-epimerase;UDP-D-glucose/UDP-D-galactose 4-epimerase;UDP-glucose-4-epimerase (UDPGLUCEPIM-RXN), EC 5.1.3.2
   UDP-alpha-D-glucose <=> UDP-alpha-D-galactose  (system)
   Genes: WP_009372108.1
2. phosphoglucomutase;alpha-phosphoglucomutase (PHOSPHOGLUCMUT-RXN), EC 5.4.2.2
   alpha-D-glucopyranose 1-phosphate <=> D-glucose-6-phosphate  (system)
   Genes: WP_009352517.1

D-galactose detoxification
1. UDP-glucose 4-epimerase;UDP-galactose 4-epimerase;UDP-D-glucose/UDP-D-galactose 4-epimerase;UDP-glucose-4-epimerase (UDPGLUCEPIM-RXN), EC 5.1.3.2
   UDP-alpha-D-glucose <=> UDP-alpha-D-galactose  (system)
   Genes: WP_009372108.1

UDP-alpha-D-galactose biosynthesis
1. UDP-glucose 4-epimerase;UDP-galactose 4-epimerase;UDP-D-glucose/UDP-D-galactose 4-epimerase;UDP-glucose-4-epimerase (UDPGLUCEPIM-RXN), EC 5.1.3.2
   UDP-alpha-D-glucose <=> UDP-alpha-D-galactose  (system)
   Genes: WP_009372108.1

colanic acid building blocks biosynthesis
1. UDP-glucose 4-epimerase;UDP-galactose 4-epimerase;UDP-D-glucose/UDP-D-galactose 4-epimerase;UDP-glucose-4-epimerase (UDPGLUCEPIM-RXN), EC 5.1.3.2
   UDP-alpha-D-glucose <=> UDP-alpha-D-galactose  (system)
   Genes: WP_009372108.1

mycolyl-arabinogalactan-peptidoglycan complex biosynthesis
1. UDP-glucose 4-epimerase;UDP-galactose 4-epimerase;UDP-D-glucose/UDP-D-galactose 4-epimerase;UDP-glucose-4-epimerase (UDPGLUCEPIM-RXN), EC 5.1.3.2
   UDP-alpha-D-glucose <=> UDP-alpha-D-galactose  (system)
   Genes: WP_009372108.1

superpathway of UDP-glucose-derived O-antigen building blocks biosynthesis
1. UDP-glucose 4-epimerase;UDP-galactose 4-epimerase;UDP-D-glucose/UDP-D-galactose 4-epimerase;UDP-glucose-4-epimerase (UDPGLUCEPIM-RXN), EC 5.1.3.2
   UDP-alpha-D-glucose <=> UDP-alpha-D-galactose  (system)
   Genes: WP_009372108.1

UDP-N-acetyl-alpha-D-mannosaminouronate biosynthesis
1. UDP-N-acetylglucosamine 2-epimerase;UDP-N-acetyl glucosamine 2-epimerase (UDPGLCNACEPIM-RXN), EC 5.1.3.14
   UDP-N-acetyl-alpha-D-glucosamine <=> UDP-N-acetyl-alpha-D-mannosamine  (system)
   Genes: WP_009352506.1

UDP-N-acetyl-D-galactosamine biosynthesis I
1. UDP-N-acetylglucosamine C4-epimerase;UDP-N-acetylgalactosamine 4-epimerase;UDP-N-acetylglucosamine 4-epimerase;UDP-N-acetylglucosamine 4'-epimerase;UDP-N-acetyl-glucosamine 4-epimerase (UDP-N-ACETYLGLUCOSAMINE-4-EPIMERASE-RXN), EC 5.1.3.7
   UDP-N-acetyl-alpha-D-glucosamine <=> UDP-N-acetyl-alpha-D-galactosamine  (system)
   Genes: WP_009372108.1

L-ascorbate biosynthesis V
1. UDP-glucuronate 4-epimerase;UDP-D-glucuronic acid 4-epimerase (UDP-GLUCURONATE-4-EPIMERASE-RXN), EC 5.1.3.6
   UDP-alpha-D-glucuronate <=> UDP-alpha-D-galacturonate  (system)
   Genes: WP_009372094.1

UDP-alpha-D-galacturonate biosynthesis I (from UDP-D-glucuronate)
1. UDP-glucuronate 4-epimerase;UDP-D-glucuronic acid 4-epimerase (UDP-GLUCURONATE-4-EPIMERASE-RXN), EC 5.1.3.6
   UDP-alpha-D-glucuronate <=> UDP-alpha-D-galacturonate  (system)
   Genes: WP_009372094.1

UDP-beta-L-arabinose biosynthesis I (from UDP-alpha-D-xylose)
1. UDP-D-xylose 4-epimerase;UDP-xylose 4-epimerase (UDP-ARABINOSE-4-EPIMERASE-RXN), EC 5.1.3.5
   UDP-beta-L-arabinopyranose <=> UDP-alpha-D-xylose  (system)
   Genes: WP_009372120.1

pyruvate fermentation to ethanol I
1. pyruvate formate-lyase;pyruvate formate lyase (PYRUVFORMLY-RXN), EC 2.3.1.54
   acetyl-CoA + formate <=> coenzyme A + pyruvate  (system)
   Genes: WP_005387698.1

sucrose degradation V (sucrose alpha-glucosidase)
1. triose phosphate isomerase;D-glyceraldehyde-3-phosphate aldose-ketose-isomerase;triosephosphate isomerase;triose-phosphate isomerase (TRIOSEPISOMERIZATION-RXN), EC 5.3.1.1
   D-glyceraldehyde 3-phosphate <=> glycerone phosphate  (system)
   Genes: WP_009351633.1 or WP_043005960.1

Methanobacterium thermoautotrophicum biosynthetic metabolism
1. pyruvate carboxylase (PYRUVATE-CARBOXYLASE-RXN), EC 6.4.1.1
   ATP + hydrogencarbonate + pyruvate => ADP + oxaloacetate + H+ + phosphate  (system)
   Genes: WP_009352176.1 or WP_009372118.1

L-arginine degradation VI (arginase 2 pathway)
1. pyrroline-5-carboxylate reductase;PCA reductase (PYRROLINECARBREDUCT-RXN), EC 1.5.1.2
   (S)-1-pyrroline-5-carboxylate + NADH-P-OR-NOP + 2 H+ => NAD(P)+ + L-proline  (system)
   Genes: WP_009351079.1

L-ornithine degradation II (Stickland reaction)
1. pyrroline-5-carboxylate reductase;PCA reductase (PYRROLINECARBREDUCT-RXN), EC 1.5.1.2
   (S)-1-pyrroline-5-carboxylate + NADH-P-OR-NOP + 2 H+ => NAD(P)+ + L-proline  (system)
   Genes: WP_009351079.1

L-proline biosynthesis II (from arginine)
1. pyrroline-5-carboxylate reductase;PCA reductase (PYRROLINECARBREDUCT-RXN), EC 1.5.1.2
   (S)-1-pyrroline-5-carboxylate + NADH-P-OR-NOP + 2 H+ => NAD(P)+ + L-proline  (system)
   Genes: WP_009351079.1
2. L-ornithine carbamoyltransferase;ornithine carbamoyltransferase, catabolic (ORNCARBAMTRANSFER-RXN), EC 2.1.3.3
   carbamoyl phosphate + L-ornithine <=> L-citrulline + H+ + phosphate  (system)
   Genes: WP_009351228.1

4-amino-2-methyl-5-diphosphomethylpyrimidine biosynthesis
1. phosphomethylpyrimidine synthase (PYRIMSYN1-RXN), EC 4.1.99.17
   5-amino-1-(5-phospho-beta-D-ribosyl)imidazole + S-Adenosyl-L-methionine => 4-amino-2-methyl-5-(phosphooxymethyl)pyrimidine + carbon monoxide + 5'-deoxyadenosine + formate + L-methionine + 3 H+  (system)
   Genes: WP_009352399.1
2. 4-amino-2-methyl-5-phosphomethylpyrimidine kinase;HMP-P kinase;4-amino-2-methyl-5-hydroxymethylpyrimidine phosphate kinase;hydroxymethylpyrimidine phosphate (HMP-P) kinase (PYRIMSYN3-RXN), EC 2.7.4.7
   4-amino-2-methyl-5-(phosphooxymethyl)pyrimidine + ATP => ADP + 4-amino-2-methyl-5-(diphosphooxymethyl)pyrimidine  (system)
   Genes: WP_009352179.1

4-amino-2-methyl-5-diphosphomethylpyrimidine biosynthesis (yeast)
1. 4-amino-2-methyl-5-phosphomethylpyrimidine kinase;HMP-P kinase;4-amino-2-methyl-5-hydroxymethylpyrimidine phosphate kinase;hydroxymethylpyrimidine phosphate (HMP-P) kinase (PYRIMSYN3-RXN), EC 2.7.4.7
   4-amino-2-methyl-5-(phosphooxymethyl)pyrimidine + ATP => ADP + 4-amino-2-methyl-5-(diphosphooxymethyl)pyrimidine  (system)
   Genes: WP_009352179.1
2. amidophosphoribosyltransferase;phosphoribosylpyrophosphate amidotransferase (PRPPAMIDOTRANS-RXN), EC 2.4.2.14
   5-phospho-beta-D-ribosylamine + L-glutamate + diphosphate <=> L-glutamine + 5-phospho-alpha-D-ribose 1-diphosphate + H2O  (system)
   Genes: WP_009351978.1

hydroxymethylpyrimidine salvage
1. HMP kinase;4-amino-2-methyl-5-hydroxymethylpyrimidine kinase;hydroxymethylpyrimidine (HMP) kinase (OHMETPYRKIN-RXN), EC 2.7.1.49
   ATP + 4-amino-2-methyl-5-pyrimidinemethanol => ADP + 4-amino-2-methyl-5-(phosphooxymethyl)pyrimidine + H+  (system)
   Genes: WP_009352179.1
2. 4-amino-2-methyl-5-phosphomethylpyrimidine kinase;HMP-P kinase;4-amino-2-methyl-5-hydroxymethylpyrimidine phosphate kinase;hydroxymethylpyrimidine phosphate (HMP-P) kinase (PYRIMSYN3-RXN), EC 2.7.4.7
   4-amino-2-methyl-5-(phosphooxymethyl)pyrimidine + ATP => ADP + 4-amino-2-methyl-5-(diphosphooxymethyl)pyrimidine  (system)
   Genes: WP_009352179.1

PRPP biosynthesis
1. ribose-phosphate pyrophosphokinase;ribose-phosphate diphosphokinase (PRPPSYN-RXN), EC 2.7.6.1
   ATP + ribose-5-phosphate <=> AMP + H+ + 5-phospho-alpha-D-ribose 1-diphosphate  (system)
   Genes: WP_009351403.1

L-threonine degradation V
1. L-threonine ammonia-lyase;threonine deaminase;threonine dehydratase;L-threonine deaminase (THREDEHYD-RXN), EC 4.3.1.19
   L-threonine => 2-oxobutanoate + ammonium  (system)
   Genes: WP_009351081.1

propanoyl CoA degradation I
1. propionyl-CoA carboxylase;propionyl CoA carboxylase (PROPIONYL-COA-CARBOXY-RXN), EC 6.4.1.3
   ATP + hydrogencarbonate + propanoyl-CoA <=> ADP + (S)-methylmalonyl-CoA + H+ + phosphate  (system)
   Genes: WP_009351134.1
2. methylmalonyl-CoA mutase (METHYLMALONYL-COA-MUT-RXN), EC 5.4.99.2
   (R)-methylmalonyl-CoA <=> succinyl-CoA  (system)
   Genes: WP_009351185.1 or WP_009352246.1 or WP_009352461.1

thiosulfate disproportionation IV (rhodanese)
1. thiosulfate sulfurtransferase;thiosulfate-sulfurtransferase;thiosulfite-cleaving enzyme (THIOSULFATE-SULFURTRANSFERASE-RXN), EC 2.8.1.1
   hydrogen cyanide + thiosulfate => thiocyanate + 2 H+ + sulfite  (system)
   Genes: WP_009352239.1

procollagen hydroxylation and glycosylation
1. prolyl 3-hydroxylase (PROCOLLAGEN-PROLINE-3-DIOXYGENASE-RXN), EC 1.14.11.7
   2-oxoglutarate + oxygen + Procollagen L-proline => CO2 + Procollagen trans-3-hydroxy-L-proline + succinate  (system)
   Genes: WP_009352363.1

thiamine diphosphate biosynthesis IV (eukaryotes)
1. TMP diphosphorylase;thiamine-phosphate diphosphorylase;thiamine monophosphate pyrophosphorylase;thiamine phosphate synthase (THI-P-SYN-RXN), EC 2.5.1.3
   4-amino-2-methyl-5-(diphosphooxymethyl)pyrimidine + H+ + 4-methyl-5-(2-phosphooxyethyl)thiazole => diphosphate + thiamine phosphate  (system)
   Genes: WP_009352103.1

thiamine salvage II
1. TMP diphosphorylase;thiamine-phosphate diphosphorylase;thiamine monophosphate pyrophosphorylase;thiamine phosphate synthase (THI-P-SYN-RXN), EC 2.5.1.3
   4-amino-2-methyl-5-(diphosphooxymethyl)pyrimidine + H+ + 4-methyl-5-(2-phosphooxyethyl)thiazole => diphosphate + thiamine phosphate  (system)
   Genes: WP_009352103.1
2. thiamine-monophosphate kinase;thiamine monophosphate kinase (THI-P-KIN-RXN), EC 2.7.4.16
   ATP + thiamine phosphate => ADP + thiamine diphosphate  (system)
   Genes: WP_009351332.1

thiamine diphosphate biosynthesis I (E. coli)
1. thiamine-monophosphate kinase;thiamine monophosphate kinase (THI-P-KIN-RXN), EC 2.7.4.16
   ATP + thiamine phosphate => ADP + thiamine diphosphate  (system)
   Genes: WP_009351332.1

thiamine salvage I
1. thiamine-monophosphate kinase;thiamine monophosphate kinase (THI-P-KIN-RXN), EC 2.7.4.16
   ATP + thiamine phosphate => ADP + thiamine diphosphate  (system)
   Genes: WP_009351332.1

L-phenylalanine biosynthesis III (cytosolic, plants)
1. prephenate dehydratase (PREPHENATEDEHYDRAT-RXN), EC 4.2.1.51
   prephenate + H+ <=> CO2 + 3-phenyl-2-oxopropanoate + H2O  (system)
   Genes: WP_009352476.1

purine ribonucleosides degradation
1. phosphodeoxyribomutase;alpha-D-ribose 1,5-phosphomutase (PPENTOMUT-RXN), EC 5.4.2.7
   alpha-D-ribose-1-phosphate <=> ribose-5-phosphate  (system)
   Genes: WP_009351817.1

tetrapyrrole biosynthesis II (from glycine)
1. porphobilinogen synthase (PORPHOBILSYNTH-RXN), EC 4.2.1.24
   2 5-aminolevulinate => porphobilinogen + H+ + 2 H2O  (system)
   Genes: WP_009351076.1

D-galactosamine and N-acetyl-D-galactosamine degradation
1. tagatose-1,6-bisphosphate aldolase;D-tagatose-1,6-bisphosphate aldolase;D-tagatose-1,6-diphosphate aldolase (TAGAALDOL-RXN), EC 4.1.2.40
   D-tagatofuranose 1,6-bisphosphate => glycerone phosphate + D-glyceraldehyde 3-phosphate  (system)
   Genes: WP_009351719.1

N-acetyl-D-galactosamine degradation
1. tagatose-1,6-bisphosphate aldolase;D-tagatose-1,6-bisphosphate aldolase;D-tagatose-1,6-diphosphate aldolase (TAGAALDOL-RXN), EC 4.1.2.40
   D-tagatofuranose 1,6-bisphosphate => glycerone phosphate + D-glyceraldehyde 3-phosphate  (system)
   Genes: WP_009351719.1

galactitol degradation
1. tagatose-1,6-bisphosphate aldolase;D-tagatose-1,6-bisphosphate aldolase;D-tagatose-1,6-diphosphate aldolase (TAGAALDOL-RXN), EC 4.1.2.40
   D-tagatofuranose 1,6-bisphosphate => glycerone phosphate + D-glyceraldehyde 3-phosphate  (system)
   Genes: WP_009351719.1

lactose and galactose degradation I
1. tagatose-1,6-bisphosphate aldolase;D-tagatose-1,6-bisphosphate aldolase;D-tagatose-1,6-diphosphate aldolase (TAGAALDOL-RXN), EC 4.1.2.40
   D-tagatofuranose 1,6-bisphosphate => glycerone phosphate + D-glyceraldehyde 3-phosphate  (system)
   Genes: WP_009351719.1

ethylene biosynthesis III (microbes)
1. superoxide dismutase (SUPEROX-DISMUT-RXN), EC 1.15.1.1
   2 H+ + 2 superoxide => hydrogen peroxide + oxygen  (system)
   Genes: WP_009352279.1

reactive oxygen species degradation
1. superoxide dismutase (SUPEROX-DISMUT-RXN), EC 1.15.1.1
   2 H+ + 2 superoxide => hydrogen peroxide + oxygen  (system)
   Genes: WP_009352279.1

superoxide radicals degradation
1. superoxide dismutase (SUPEROX-DISMUT-RXN), EC 1.15.1.1
   2 H+ + 2 superoxide => hydrogen peroxide + oxygen  (system)
   Genes: WP_009352279.1

GDP-glucose biosynthesis
1. phosphoglucomutase;alpha-phosphoglucomutase (PHOSPHOGLUCMUT-RXN), EC 5.4.2.2
   alpha-D-glucopyranose 1-phosphate <=> D-glucose-6-phosphate  (system)
   Genes: WP_009352517.1

chitin biosynthesis
1. phosphoglucomutase;alpha-phosphoglucomutase (PHOSPHOGLUCMUT-RXN), EC 5.4.2.2
   alpha-D-glucopyranose 1-phosphate <=> D-glucose-6-phosphate  (system)
   Genes: WP_009352517.1
2. phosphohexose isomerase;phosphoglucose isomerase;glucose-6-phosphate isomerase;Glucose-6-phosphate isomerase;glucose 6-phosphate isomerase (PGLUCISOM-RXN), EC 5.3.1.9
   D-glucose-6-phosphate <=> beta-D-fructofuranose 6-phosphate  (system)
   Genes: WP_009372081.1

glucose and glucose-1-phosphate degradation
1. phosphoglucomutase;alpha-phosphoglucomutase (PHOSPHOGLUCMUT-RXN), EC 5.4.2.2
   alpha-D-glucopyranose 1-phosphate <=> D-glucose-6-phosphate  (system)
   Genes: WP_009352517.1

glycogen biosynthesis I (from ADP-D-Glucose)
1. phosphoglucomutase;alpha-phosphoglucomutase (PHOSPHOGLUCMUT-RXN), EC 5.4.2.2
   alpha-D-glucopyranose 1-phosphate <=> D-glucose-6-phosphate  (system)
   Genes: WP_009352517.1

glycogen biosynthesis III (from alpha-maltose 1-phosphate)
1. phosphoglucomutase;alpha-phosphoglucomutase (PHOSPHOGLUCMUT-RXN), EC 5.4.2.2
   alpha-D-glucopyranose 1-phosphate <=> D-glucose-6-phosphate  (system)
   Genes: WP_009352517.1

glycogen degradation I
1. phosphoglucomutase;alpha-phosphoglucomutase (PHOSPHOGLUCMUT-RXN), EC 5.4.2.2
   alpha-D-glucopyranose 1-phosphate <=> D-glucose-6-phosphate  (system)
   Genes: WP_009352517.1

glycogen degradation II
1. phosphoglucomutase;alpha-phosphoglucomutase (PHOSPHOGLUCMUT-RXN), EC 5.4.2.2
   alpha-D-glucopyranose 1-phosphate <=> D-glucose-6-phosphate  (system)
   Genes: WP_009352517.1

starch biosynthesis
1. phosphoglucomutase;alpha-phosphoglucomutase (PHOSPHOGLUCMUT-RXN), EC 5.4.2.2
   alpha-D-glucopyranose 1-phosphate <=> D-glucose-6-phosphate  (system)
   Genes: WP_009352517.1
2. phosphohexose isomerase;phosphoglucose isomerase;glucose-6-phosphate isomerase;Glucose-6-phosphate isomerase;glucose 6-phosphate isomerase (PGLUCISOM-RXN), EC 5.3.1.9
   D-glucose-6-phosphate <=> beta-D-fructofuranose 6-phosphate  (system)
   Genes: WP_009372081.1

starch degradation III
1. phosphoglucomutase;alpha-phosphoglucomutase (PHOSPHOGLUCMUT-RXN), EC 5.4.2.2
   alpha-D-glucopyranose 1-phosphate <=> D-glucose-6-phosphate  (system)
   Genes: WP_009352517.1

starch degradation V
1. phosphoglucomutase;alpha-phosphoglucomutase (PHOSPHOGLUCMUT-RXN), EC 5.4.2.2
   alpha-D-glucopyranose 1-phosphate <=> D-glucose-6-phosphate  (system)
   Genes: WP_009352517.1

streptomycin biosynthesis
1. phosphoglucomutase;alpha-phosphoglucomutase (PHOSPHOGLUCMUT-RXN), EC 5.4.2.2
   alpha-D-glucopyranose 1-phosphate <=> D-glucose-6-phosphate  (system)
   Genes: WP_009352517.1

sucrose degradation IV (sucrose phosphorylase)
1. phosphoglucomutase;alpha-phosphoglucomutase (PHOSPHOGLUCMUT-RXN), EC 5.4.2.2
   alpha-D-glucopyranose 1-phosphate <=> D-glucose-6-phosphate  (system)
   Genes: WP_009352517.1
2. phosphohexose isomerase;phosphoglucose isomerase;glucose-6-phosphate isomerase;Glucose-6-phosphate isomerase;glucose 6-phosphate isomerase (PGLUCISOM-RXN), EC 5.3.1.9
   D-glucose-6-phosphate <=> beta-D-fructofuranose 6-phosphate  (system)
   Genes: WP_009372081.1

trehalose degradation V
1. phosphoglucomutase;alpha-phosphoglucomutase (PHOSPHOGLUCMUT-RXN), EC 5.4.2.2
   alpha-D-glucopyranose 1-phosphate <=> D-glucose-6-phosphate  (system)
   Genes: WP_009352517.1

L-arginine degradation II (AST pathway)
1. succinylornithine transaminase (SUCCORNTRANSAM-RXN), EC 2.6.1.81
   2-oxoglutarate + N2-succinyl-L-ornithine <=> N2-succinyl-L-glutamate 5-semialdehyde + L-glutamate  (system)
   Genes: WP_009351042.1

sulfoacetaldehyde degradation I
1. phosphate acetyltransferase;phosphotransacetylase (PHOSACETYLTRANS-RXN), EC 2.3.1.8
   acetyl-CoA + phosphate <=> acetyl phosphate + coenzyme A  (system)
   Genes: WP_009352273.1 or WP_009352341.1

sulfolactate degradation II
1. phosphate acetyltransferase;phosphotransacetylase (PHOSACETYLTRANS-RXN), EC 2.3.1.8
   acetyl-CoA + phosphate <=> acetyl phosphate + coenzyme A  (system)
   Genes: WP_009352273.1 or WP_009352341.1

1,5-anhydrofructose degradation
1. phosphohexose isomerase;phosphoglucose isomerase;glucose-6-phosphate isomerase;Glucose-6-phosphate isomerase;glucose 6-phosphate isomerase (PGLUCISOM-RXN), EC 5.3.1.9
   D-glucose-6-phosphate <=> beta-D-fructofuranose 6-phosphate  (system)
   Genes: WP_009372081.1

D-sorbitol biosynthesis I
1. phosphohexose isomerase;phosphoglucose isomerase;glucose-6-phosphate isomerase;Glucose-6-phosphate isomerase;glucose 6-phosphate isomerase (PGLUCISOM-RXN), EC 5.3.1.9
   D-glucose-6-phosphate <=> beta-D-fructofuranose 6-phosphate  (system)
   Genes: WP_009372081.1

GDP-mannose biosynthesis
1. phosphohexose isomerase;phosphoglucose isomerase;glucose-6-phosphate isomerase;Glucose-6-phosphate isomerase;glucose 6-phosphate isomerase (PGLUCISOM-RXN), EC 5.3.1.9
   D-glucose-6-phosphate <=> beta-D-fructofuranose 6-phosphate  (system)
   Genes: WP_009372081.1

formaldehyde oxidation I
1. phosphohexose isomerase;phosphoglucose isomerase;glucose-6-phosphate isomerase;Glucose-6-phosphate isomerase;glucose 6-phosphate isomerase (PGLUCISOM-RXN), EC 5.3.1.9
   D-glucose-6-phosphate <=> beta-D-fructofuranose 6-phosphate  (system)
   Genes: WP_009372081.1

sucrose biosynthesis III
1. phosphohexose isomerase;phosphoglucose isomerase;glucose-6-phosphate isomerase;Glucose-6-phosphate isomerase;glucose 6-phosphate isomerase (PGLUCISOM-RXN), EC 5.3.1.9
   D-glucose-6-phosphate <=> beta-D-fructofuranose 6-phosphate  (system)
   Genes: WP_009372081.1

sucrose degradation III (sucrose invertase)
1. phosphohexose isomerase;phosphoglucose isomerase;glucose-6-phosphate isomerase;Glucose-6-phosphate isomerase;glucose 6-phosphate isomerase (PGLUCISOM-RXN), EC 5.3.1.9
   D-glucose-6-phosphate <=> beta-D-fructofuranose 6-phosphate  (system)
   Genes: WP_009372081.1

spermidine biosynthesis I
1. spermidine synthase (SPERMIDINESYN-RXN), EC 2.5.1.16
   putrescine + S-adenosyl 3-(methylsulfanyl)propylamine <=> S-methyl-5'-thioadenosine + H+ + spermidine  (system)
   Genes: WP_009351192.1

phosphopantothenate biosynthesis I
1. pantoate:beta-alanine ligase;pantoate beta-alanine ligase;pantothenate synthetase (PANTOATE-BETA-ALANINE-LIG-RXN), EC 6.3.2.1
   ATP + beta-alanine + (R)-pantoate => AMP + (R)-pantothenate + diphosphate + H+  (system)
   Genes: WP_009352589.1

FeMo cofactor biosynthesis
1. L-cluster synthase (RXN-17025)
   NifB-with-K-cluster + Reduced-ferredoxins + 2 S-Adenosyl-L-methionine + S-sulfanyl-[sulfur acceptor] => S-adenosyl-L-homocysteine + 5'-deoxyadenosine + L-methionine + NifB-with-L-cluster + Oxidized-ferredoxins + H+ + Unsulfurated-Sulfur-Acceptors  (system)
   Genes: WP_009351997.1
   Evidence: PMID 23019652

D-cycloserine biosynthesis
1. serine acetyltransferase;serine O-acetyltransferase (SERINE-O-ACETTRAN-RXN), EC 2.3.1.30
   acetyl-CoA + L-serine => O-acetyl-L-serine + coenzyme A  (system)
   Genes: WP_009352153.1

L-cysteine biosynthesis VII (from S-sulfo-L-cysteine)
1. serine acetyltransferase;serine O-acetyltransferase (SERINE-O-ACETTRAN-RXN), EC 2.3.1.30
   acetyl-CoA + L-serine => O-acetyl-L-serine + coenzyme A  (system)
   Genes: WP_009352153.1

seleno-amino acid biosynthesis (plants)
1. serine acetyltransferase;serine O-acetyltransferase (SERINE-O-ACETTRAN-RXN), EC 2.3.1.30
   acetyl-CoA + L-serine => O-acetyl-L-serine + coenzyme A  (system)
   Genes: WP_009352153.1

putrescine biosynthesis III
1. ornithine decarboxylase (ORNDECARBOX-RXN), EC 4.1.1.17
   L-ornithine + H+ => CO2 + putrescine  (system)
   Genes: WP_009352725.1

putrescine biosynthesis IV
1. ornithine decarboxylase (ORNDECARBOX-RXN), EC 4.1.1.17
   L-ornithine + H+ => CO2 + putrescine  (system)
   Genes: WP_009352725.1

superpathway of ornithine degradation
1. ornithine decarboxylase (ORNDECARBOX-RXN), EC 4.1.1.17
   L-ornithine + H+ => CO2 + putrescine  (system)
   Genes: WP_009352725.1

L-cysteine biosynthesis VI (from L-methionine)
1. cystathionine gamma-synthase;cystathionine gamma-lyase;O-succinylhomoserine(thiol)-lyase (O-SUCCHOMOSERLYASE-RXN), EC 2.5.1.48
   L-cysteine + O-succinyl-L-homoserine <=> L-cystathionine + H+ + succinate  (system)
   Genes: WP_009352042.1

homocysteine and cysteine interconversion
1. cystathionine gamma-synthase;cystathionine gamma-lyase;O-succinylhomoserine(thiol)-lyase (O-SUCCHOMOSERLYASE-RXN), EC 2.5.1.48
   L-cysteine + O-succinyl-L-homoserine <=> L-cystathionine + H+ + succinate  (system)
   Genes: WP_009352042.1

2'-deoxymugineic acid phytosiderophore biosynthesis
1. methionine adenosyltransferase;S-adenosylmethionine synthetase;S-adenosylmethionine synthase (S-ADENMETSYN-RXN), EC 2.5.1.6
   ATP + L-methionine + H2O => diphosphate + phosphate + S-Adenosyl-L-methionine  (system)
   Genes: WP_009351502.1

L-methionine degradation I (to L-homocysteine)
1. methionine adenosyltransferase;S-adenosylmethionine synthetase;S-adenosylmethionine synthase (S-ADENMETSYN-RXN), EC 2.5.1.6
   ATP + L-methionine + H2O => diphosphate + phosphate + S-Adenosyl-L-methionine  (system)
   Genes: WP_009351502.1

S-adenosyl-L-methionine biosynthesis
1. methionine adenosyltransferase;S-adenosylmethionine synthetase;S-adenosylmethionine synthase (S-ADENMETSYN-RXN), EC 2.5.1.6
   ATP + L-methionine + H2O => diphosphate + phosphate + S-Adenosyl-L-methionine  (system)
   Genes: WP_009351502.1

S-adenosyl-L-methionine cycle II
1. methionine adenosyltransferase;S-adenosylmethionine synthetase;S-adenosylmethionine synthase (S-ADENMETSYN-RXN), EC 2.5.1.6
   ATP + L-methionine + H2O => diphosphate + phosphate + S-Adenosyl-L-methionine  (system)
   Genes: WP_009351502.1

ethylene biosynthesis I (plants)
1. methionine adenosyltransferase;S-adenosylmethionine synthetase;S-adenosylmethionine synthase (S-ADENMETSYN-RXN), EC 2.5.1.6
   ATP + L-methionine + H2O => diphosphate + phosphate + S-Adenosyl-L-methionine  (system)
   Genes: WP_009351502.1

NAD salvage pathway II (PNC IV cycle)
1. NMN amidohydrolase (NMNAMIDOHYDRO-RXN), EC 3.5.1.42
   beta-nicotinamide D-ribonucleotide + H2O => ammonium + beta-nicotinate D-ribonucleotide  (system)
   Genes: WP_009351235.1
2. nicotinate mononucleotide adenylyltransferase;nicotinate-mononucleotide adenylyltransferase;nicotinamide mononucleotide adenylyltransferase;nicotinate nucleotide adenylyltransferase (NICONUCADENYLYLTRAN-RXN), EC 2.7.7.18
   ATP + beta-nicotinate D-ribonucleotide + H+ => nicotinate adenine dinucleotide + diphosphate  (system)
   Genes: WP_009351797.1

aliphatic glucosinolate biosynthesis, side chain elongation cycle
1. 2-oxo-6-methylthiohexanoate aminotransferase (RXNQT-4345)
   Amino-Acids-20 + 6-(methylsulfanyl)-2-oxohexanoate <=> 2-Oxo-carboxylates + L-dihomomethionine  (system)
   Genes: WP_009372048.1

NAD biosynthesis from 2-amino-3-carboxymuconate semialdehyde
1. nicotinate mononucleotide adenylyltransferase;nicotinate-mononucleotide adenylyltransferase;nicotinamide mononucleotide adenylyltransferase;nicotinate nucleotide adenylyltransferase (NICONUCADENYLYLTRAN-RXN), EC 2.7.7.18
   ATP + beta-nicotinate D-ribonucleotide + H+ => nicotinate adenine dinucleotide + diphosphate  (system)
   Genes: WP_009351797.1

NAD de novo biosynthesis I (from aspartate)
1. nicotinate mononucleotide adenylyltransferase;nicotinate-mononucleotide adenylyltransferase;nicotinamide mononucleotide adenylyltransferase;nicotinate nucleotide adenylyltransferase (NICONUCADENYLYLTRAN-RXN), EC 2.7.7.18
   ATP + beta-nicotinate D-ribonucleotide + H+ => nicotinate adenine dinucleotide + diphosphate  (system)
   Genes: WP_009351797.1

NAD salvage pathway I (PNC VI cycle)
1. nicotinate mononucleotide adenylyltransferase;nicotinate-mononucleotide adenylyltransferase;nicotinamide mononucleotide adenylyltransferase;nicotinate nucleotide adenylyltransferase (NICONUCADENYLYLTRAN-RXN), EC 2.7.7.18
   ATP + beta-nicotinate D-ribonucleotide + H+ => nicotinate adenine dinucleotide + diphosphate  (system)
   Genes: WP_009351797.1

NAD salvage pathway V (PNC V cycle)
1. nicotinate mononucleotide adenylyltransferase;nicotinate-mononucleotide adenylyltransferase;nicotinamide mononucleotide adenylyltransferase;nicotinate nucleotide adenylyltransferase (NICONUCADENYLYLTRAN-RXN), EC 2.7.7.18
   ATP + beta-nicotinate D-ribonucleotide + H+ => nicotinate adenine dinucleotide + diphosphate  (system)
   Genes: WP_009351797.1

4-methylphenyl adenosylcobamide biosynthesis from adenosylcobinamide-GDP
1. nicotinate D-ribonucleotide:4-methylphenol phospho-D-ribosyltransferase (RXN-16790), EC 2.4.2.55
   4-methylphenol + beta-nicotinate D-ribonucleotide => 4-methylphenyl ribotide phosphate + nicotinate + H+  (system)
   Genes: WP_009351180.1 or WP_009351247.1

NAD phosphorylation and transhydrogenation
1. NAD kinase;NAD(+) kinase (NAD-KIN-RXN), EC 2.7.1.23
   ATP + NAD+ => ADP + NADP+ + H+  (system)
   Genes: WP_009352557.1

NAD/NADP-NADH/NADPH mitochondrial interconversion (yeast)
1. NAD kinase;NAD(+) kinase (NAD-KIN-RXN), EC 2.7.1.23
   ATP + NAD+ => ADP + NADP+ + H+  (system)
   Genes: WP_009352557.1

peptidoglycan biosynthesis I (meso-diaminopimelate containing)
1. N-acetylglucosaminyl transferase (NACGLCTRANS-RXN), EC 2.4.1.227
   undecaprenyldiphospho-N-acetylmuramoyl-L-alanyl-gamma-D-glutamyl-meso-2,6-diaminopimeloyl-D-alanyl-D-alanine + UDP-N-acetyl-alpha-D-glucosamine <=> ditrans,octacis-undecaprenyldiphospho-[(N-acetyl-beta-D-glucosaminyl)-(1,4)-]-N-acetyl-alpha-D-muramoyl-L-alanyl-gamma-D-glutamyl-meso-2,6-diaminopimeloyl-D-alanyl-D-alanine + H+ + UDP  (system)
   Genes: WP_009351728.1

galactolipid biosynthesis II
1. monoglucosyldiacylglycerol synthase;diacylglycerol beta-glucosyltransferase (RXN-16648), EC 2.4.1.336
   UDP-alpha-D-glucose + 1,2-Diacyl-sn-glycerol => Glcbeta1->3acyl2Gro + H+ + UDP  (system)
   Genes: WP_009351306.1

S-methyl-L-methionine cycle
1. homocysteine S-methyltransferase;S-methylmethionine homocysteine methyltransferase;S-methyl-L-methionine:homocysteine S-methyltransferase;S-methylmethionine:homocysteine S-methyltransferase (MMUM-RXN), EC 2.1.1.10
   S-methyl-L-methionine + L-homocysteine => 2 L-methionine + H+  (system)
   Genes: WP_009351960.1

conversion of succinate to propanoate
1. methylmalonyl-CoA mutase (METHYLMALONYL-COA-MUT-RXN), EC 5.4.99.2
   (R)-methylmalonyl-CoA <=> succinyl-CoA  (system)
   Genes: WP_009351185.1 or WP_009352246.1 or WP_009352461.1

crotonyl-CoA/ethylmalonyl-CoA/hydroxybutyryl-CoA cycle (engineered)
1. methylmalonyl-CoA mutase (METHYLMALONYL-COA-MUT-RXN), EC 5.4.99.2
   (R)-methylmalonyl-CoA <=> succinyl-CoA  (system)
   Genes: WP_009351185.1 or WP_009352246.1 or WP_009352461.1

formaldehyde oxidation VII (THF pathway)
1. NADP-dependent methylene tetrahydrofolate dehydrogenase;NADP+-dependent methylenetetrahydrofolate dehydrogenase;NADP-dependent methylenetetrahydrofolate dehydrogenase;5,10-methylenetetrahydrofolate:NADP+ oxidoreductase (METHYLENETHFDEHYDROG-NADP-RXN), EC 1.5.1.5
   (-)CH2H4folate + NADP+ <=> 5-10-METHENYL-THF-GLU-N + NADPH  (system)
   Genes: WP_009350992.1
2. methenyl tetrahydrofolate cyclohydrolase;methenyltetrahydrofolate cyclohydrolase;5,10-methenyltetrahydrofolate 5-hydrolase (decyclizing);5,10-methenyl-tetrahydropteroyl-[gamma-Glu] 5-hydrolase (decyclizing) (METHENYLTHFCYCLOHYDRO-RXN), EC 3.5.4.9
   5-10-METHENYL-THF-GLU-N + H2O <=> FORMYL-THF-GLU-N + H+  (system)
   Genes: WP_009350992.1 or WP_009351158.1

L-histidine degradation III
1. methenyl tetrahydrofolate cyclohydrolase;methenyltetrahydrofolate cyclohydrolase;5,10-methenyltetrahydrofolate 5-hydrolase (decyclizing);5,10-methenyl-tetrahydropteroyl-[gamma-Glu] 5-hydrolase (decyclizing) (METHENYLTHFCYCLOHYDRO-RXN), EC 3.5.4.9
   5-10-METHENYL-THF-GLU-N + H2O <=> FORMYL-THF-GLU-N + H+  (system)
   Genes: WP_009350992.1 or WP_009351158.1

leukotriene biosynthesis
1. LTE4 dipeptidase;LTD4 dipeptidase 2 (RXN66-337), EC 3.4.13.19
   leukotriene-D4 + H2O => leukotriene-E4 + glycine  (system)
   Genes: WP_009350899.1